model_Enovogranatense_root (Grupo-de-Diseno-de-Productos-y-Procesos/GEMs-E.-novogranatense): Cyanoamino acid metabolism
Organism: an organism or community that the file does not name
3 reactions and 3 genes.
The model file names no subsystems; reactions are grouped by the subsystem or pathway that their identifiers have in BiGG, VMH, KEGG or MetaCyc, so a group may be only a fragment of its pathway.

- L-Asparagine <-> H2O + L-3-Cyanoalanine in the m0. L-Asparagine hydro-lyase (EC 4.2.1.65), encoded by KAJ8750338.1 or KAJ8754755.1. Rhea 15388; KEGG R01267; MetaNetX MNXR106897.
- 2 H2O + L-3-Cyanoalanine <-> NH3 + L-Aspartate in the m0. 3-Cyano-L-alanine aminohydrolase (EC 3.5.5.4), encoded by KAJ8750338.1 or KAJ8754755.1. Rhea 11189, 11191; KEGG R00486; MetaNetX MNXR106553.
- L-Cysteine + HCN <-> H+ + H2S + L-3-Cyanoalanine in the m0. L-cysteine hydrogen-sulfide-lyase (adding HCN) (EC 4.4.1.9), encoded by KAJ8748977.1. Rhea 17824; KEGG R02846, R03524.